One subsystem of Clostridium_paraputrificum (ChildrenGutMicrobialGEMs), a genome-scale metabolic model of Clostridium paraputrificum: 3 reactions.

1. Butanoyl-CoA:(acceptor) 2,3-oxidoreductase, EC 1.3.1.44
   H+ + Crotonyl-CoA + NADH => NAD + Butyryl-CoA  (cytosol)

2. L-Lysine carboxy-lyase, EC 4.1.1.18
   H+ + L-Lysine => Cadaverine + CO2  (cytosol)

3. 6-Amino-2-oxohexanoate cyclation
   2-Oxo-6-aminocaproate => H+ + H2O + delta1-Piperideine-2-carboxylate  (cytosol)
   Genes: unknown gene

Subsystem: Lysine degradation